Path2Models BMID000000141974: Xylene degradation
Organism: Tolumonas auensis (strain DSM 9187 / TA4)
5 reactions and 5 genes.
The model assigns no subsystems; reactions are grouped by the KEGG pathway of their KEGG reaction, so a group may be only a fragment of its pathway. Arrows are two-way because the pipeline did not curate directions.

- H(+) + NADH(2-) + acetyl-CoA(4-) ⇌ CoA + acetaldehyde + NAD(+) in the intracellular. acetaldehyde:NAD+ oxidoreductase (CoA-acetylating) (EC 1.2.1.10), encoded by Tola_2176 or MetaCyc_GHEF_1753_MONOMER.
- pyruvate + acetaldehyde ⇌ 4-hydroxy-2-oxopentanoate in the intracellular. 4-hydroxy-2-oxopentanoate pyruvate-lyase (acetaldehyde-forming) (EC 4.1.3.39), encoded by MetaCyc_GHEF_1221_MONOMER.
- H2O + 2-Hydroxy-2,4-pentadienoate ⇌ 4-hydroxy-2-oxopentanoate in the intracellular. R02601 (EC 4.2.1.-, 4.2.1.80), no gene assigned.
- H(+) + NADH(2-) + propionyl-CoA(4-) ⇌ CoA + NAD(+) + propanal in the intracellular. propanal:NAD+ oxidoreductase (CoA-acylating) (EC 1.2.1.10, 1.2.1.27), encoded by Tola_1697.
- 2-Hydroxy-5-methyl-cis,cis-muconate ⇌ 5-methyl-2-oxo-3-hexene-1,6-dioate in the intracellular. 2-Hydroxy-5-methyl-cis,cis-muconate 2-Oxo-5-methyl-cis-muconate isomerase (EC 5.3.2.-), encoded by Tola_1647.